Pathway: Metabolic pathways - Pseudomonas moorei (part 5 of 10)
KEGG pathway pmor01100
Organism: Pseudomonas moorei (Prokaryotes > Bacteria > other Gammaproteobacteria > Pseudomonas)
Genes are placed on KEGG's reference pathway by orthology. The organism may not use every step.

[Phenylalanine biosynthesis, chorismate => phenylpyruvate => phenylalanine (module M00024, complete in this genome)]
2. Prephenate <=> Phenylpyruvate. Prephenate <=> Phenylpyruvate + H2O + CO2 (R01373, EC 4.2.1.51, 4.2.1.91). Catalysed by cyclohexadienyl dehydratase: PMm318_A30390; chorismate mutase / prephenate dehydratase: pheA.
3. Phenylpyruvate <=> L-Phenylalanine. L-Phenylalanine + 2-Oxoglutarate <=> Phenylpyruvate + L-Glutamate (R00694, EC 2.6.1.1, 2.6.1.57, 2.6.1.9). Catalysed by aspartate aminotransferase: PMm318_A57340; histidinol-phosphate aminotransferase: hisC_1, hisC_2, PMm318_A39250; aromatic-amino-acid transaminase: PMm318_A30520.

[Tyrosine biosynthesis, chorismate => arogenate => tyrosine (module M00040, complete in this genome)]
1. Chorismate <=> Prephenate. Reaction R01715 (PMm318_A50110, pheA), as in step 1 of module M00024.
2. Prephenate <=> L-Arogenate. Oxaloacetate + L-Arogenate <=> L-Aspartate + Prephenate (R01731, EC 2.6.1.57). Catalysed by aromatic-amino-acid transaminase: PMm318_A30520.
3. L-Arogenate <=> L-Tyrosine. L-Arogenate + NAD+ <=> L-Tyrosine + CO2 + NADH + H+ (R00732, EC 1.3.1.43). Catalysed by cyclohexadieny/prephenate dehydrogenase / 3-phosphoshikimate 1-carboxyvinyltransferase: PMm318_A27750.

[Proline biosynthesis, glutamate => proline (module M00015, complete in this genome)]
1. L-Glutamate <=> L-Glutamyl 5-phosphate. ATP + L-Glutamate <=> ADP + L-Glutamyl 5-phosphate (R00239, EC 2.7.2.11). Catalysed by glutamate 5-kinase: proB (PMm318_A04040).
2. L-Glutamyl 5-phosphate <=> L-Glutamate 5-semialdehyde. L-Glutamate 5-semialdehyde + Orthophosphate + NADP+ <=> L-Glutamyl 5-phosphate + NADPH + H+ (R03313, EC 1.2.1.41). Catalysed by glutamate-5-semialdehyde dehydrogenase: PMm318_A05250, PMm318_A42790, PMm318_A47420.
3. L-Glutamate 5-semialdehyde <=> (S)-1-Pyrroline-5-carboxylate. L-Glutamate 5-semialdehyde <=> (S)-1-Pyrroline-5-carboxylate + H2O (R03314). Non-enzymatic.
4. (S)-1-Pyrroline-5-carboxylate <=> L-Proline. L-Proline + NADP+ <=> (S)-1-Pyrroline-5-carboxylate + NADPH + H+ (R01251, EC 1.5.1.2). Catalysed by pyrroline-5-carboxylate reductase: proC (PMm318_A08640).

[UDP-Glc biosynthesis, Glc => UDP-Glc (module M00549, complete in this genome)]
1. alpha-D-Glucose <=> alpha-D-Glucose 6-phosphate. ATP + alpha-D-Glucose <=> ADP + alpha-D-Glucose 6-phosphate (R01786, EC 2.7.1.2). Catalysed by glucokinase: PMm318_A60420.
2. alpha-D-Glucose 6-phosphate <=> D-Glucose 1-phosphate. D-Glucose 1-phosphate <=> alpha-D-Glucose 6-phosphate (R00959, EC 5.4.2.2). Catalysed by phosphoglucomutase: pgm (PMm318_A44100); phosphomannomutase / phosphoglucomutase: PMm318_A10700.
3. D-Glucose 1-phosphate <=> UDP-glucose. UTP + D-Glucose 1-phosphate <=> Diphosphate + UDP-glucose (R00289, EC 2.7.7.9). Catalysed by UTP--glucose-1-phosphate uridylyltransferase: galU (PMm318_A40810).

[Betaine biosynthesis, choline => betaine (module M00555, complete in this genome)]
1. Choline <=> Betaine aldehyde. Choline + Acceptor <=> Betaine aldehyde + Reduced acceptor (R01025, EC 1.1.99.1). Catalysed by choline dehydrogenase: betA_1 (PMm318_A07880), betA_2 (PMm318_A50230).
2. Betaine aldehyde <=> Betaine. Betaine aldehyde + NAD+ + H2O <=> Betaine + NADH + 2 H+ (R02565, EC 1.2.1.8). Catalysed by betaine-aldehyde dehydrogenase: PMm318_A00650, betB (PMm318_A07870), PMm318_A34730, PMm318_A37760. Alternatively: Betaine aldehyde + NADP+ + H2O <=> Betaine + NADPH + 2 H+ (R02566, EC 1.2.1.8). Catalysed by betaine-aldehyde dehydrogenase: PMm318_A00650, betB, PMm318_A34730, PMm318_A37760.

[Phosphatidylethanolamine (PE) biosynthesis, PA => PS => PE (module M00093, complete in this genome)]
1. Phosphatidate <=> CDP-diacylglycerol. CTP + Phosphatidate <=> Diphosphate + CDP-diacylglycerol (R01799, EC 2.7.7.41). Catalysed by phosphatidate cytidylyltransferase: PMm318_A23330.
2. CDP-diacylglycerol <=> Phosphatidylserine. CDP-diacylglycerol + L-Serine <=> CMP + Phosphatidylserine (R01800, EC 2.7.8.8). Catalysed by CDP-diacylglycerol---serine O-phosphatidyltransferase: pssA_2 (PMm318_A41230); CDP-diacylglycerol---serine O-phosphatidyltransferase: pssA_1 (PMm318_A03380).
3. Phosphatidylserine <=> Phosphatidylethanolamine. Phosphatidylserine <=> Phosphatidylethanolamine + CO2 (R02055, EC 4.1.1.65). Catalysed by phosphatidylserine decarboxylase: PMm318_A16760.

[Arginine biosynthesis, ornithine => arginine (module M00844, complete in this genome)]
1. Carbamoyl phosphate + L-Ornithine <=> L-Citrulline. Carbamoyl phosphate + L-Ornithine <=> Orthophosphate + L-Citrulline (R01398, EC 2.1.3.3). Catalysed by ornithine carbamoyltransferase: argF (PMm318_A01200), PMm318_A43620.
2. L-Citrulline + L-Aspartate <=> N-(L-Arginino)succinate. ATP + L-Citrulline + L-Aspartate <=> AMP + Diphosphate + N-(L-Arginino)succinate (R01954, EC 6.3.4.5). Catalysed by argininosuccinate synthase: PMm318_A01100.
3. N-(L-Arginino)succinate <=> L-Arginine + Fumarate. N-(L-Arginino)succinate <=> Fumarate + L-Arginine (R01086, EC 4.3.2.1). Catalysed by argininosuccinate lyase: argH_1 (PMm318_A10210), argH_2 (PMm318_A35050).

[D-Arginine racemization, D-arginine => L-arginine (module M00947, complete in this genome)]
1. D-Arginine <=> 5-Guanidino-2-oxopentanoate. D-Arginine + Acceptor + H2O <=> 5-Guanidino-2-oxopentanoate + Ammonia + Reduced acceptor (R11018, EC 1.4.99.6). Catalysed by D-arginine dehydrogenase: dauA (PMm318_A01730).
2. 5-Guanidino-2-oxopentanoate <=> L-Arginine. 5-Guanidino-2-oxopentanoate + NADH + H+ + Ammonia <=> L-Arginine + NAD+ + H2O (R11031, EC 1.4.1.25). Catalysed by L-arginine dehydrogenase: dauB (PMm318_A01720). Alternatively: 5-Guanidino-2-oxopentanoate + NADPH + H+ + Ammonia <=> L-Arginine + NADP+ + H2O (R11032, EC 1.4.1.25). Catalysed by L-arginine dehydrogenase: dauB.

[GDP-Man biosynthesis, Fru-6P => GDP-Man (module M01000, complete in this genome)]
1. D-Fructose 6-phosphate <=> D-Mannose 6-phosphate. D-Mannose 6-phosphate <=> D-Fructose 6-phosphate (R00772, EC 5.3.1.8). Catalysed by mannose-1-phosphate guanylyltransferase / mannose-6-phosphate isomerase: PMm318_A01930.
2. D-Mannose 6-phosphate <=> D-Mannose 1-phosphate (R01818, EC 5.4.2.8). Catalysed by phosphomannomutase / phosphoglucomutase: PMm318_A10700.
3. D-Mannose 1-phosphate <=> GDP-mannose. GTP + D-Mannose 1-phosphate <=> Diphosphate + GDP-mannose (R00885, EC 2.7.7.13). Catalysed by mannose-1-phosphate guanylyltransferase / mannose-6-phosphate isomerase: PMm318_A01930.

[Glutathione biosynthesis, glutamate => glutathione (module M00118, complete in this genome)]
1. L-Glutamate <=> gamma-L-Glutamyl-L-cysteine. ATP + L-Glutamate + L-Cysteine <=> ADP + Orthophosphate + gamma-L-Glutamyl-L-cysteine (R00894, EC 6.3.2.2). Catalysed by glutamate---cysteine ligase: gshA (PMm318_A14130).
2. gamma-L-Glutamyl-L-cysteine <=> Glutathione. ATP + gamma-L-Glutamyl-L-cysteine + Glycine <=> ADP + Orthophosphate + Glutathione (R00497, EC 6.3.2.3). Catalysed by glutathione synthase: gshB (PMm318_A08520).

[Benzene degradation, benzene => catechol (module M00548, complete in this genome)]
1. Benzene <=> Phenol. Benzene + Oxygen + NADH + H+ <=> Phenol + NAD+ + H2O (R10042, EC 1.14.13.244). Catalysed by phenol/toluene 2-monooxygenase (NADH) P3/A3: PMm318_A35580; phenol/toluene 2-monooxygenase (NADH) P1/A1: PMm318_A35560; phenol/toluene 2-monooxygenase (NADH) P2/A2: PMm318_A35570; phenol/toluene 2-monooxygenase (NADH) P4/A4: PMm318_A35590; phenol/toluene 2-monooxygenase (NADH) P5/A5: PMm318_A35600; phenol/toluene 2-monooxygenase (NADH) P0/A0: PMm318_A35550.
2. Phenol <=> Catechol. Phenol + Oxygen + NADH + H+ <=> Catechol + NAD+ + H2O (R10043, EC 1.14.13.244). Catalysed by phenol/toluene 2-monooxygenase (NADH) P3/A3: PMm318_A35580; phenol/toluene 2-monooxygenase (NADH) P1/A1: PMm318_A35560; phenol/toluene 2-monooxygenase (NADH) P2/A2: PMm318_A35570; phenol/toluene 2-monooxygenase (NADH) P4/A4: PMm318_A35590; phenol/toluene 2-monooxygenase (NADH) P5/A5: PMm318_A35600; phenol/toluene 2-monooxygenase (NADH) P0/A0: PMm318_A35550.

[Anthranilate degradation, anthranilate => catechol (module M00637, complete in this genome)]
1. Anthranilate <=> Catechol. Anthranilate + Oxygen + NADH + H+ <=> Catechol + Ammonia + CO2 + NAD+ (R00823, EC 1.14.12.1). Catalysed by anthranilate 1,2-dioxygenase (deaminating, decarboxylating) large subunit: antA (PMm318_A18730); anthranilate 1,2-dioxygenase (deaminating, decarboxylating) small subunit: antB (PMm318_A18720); anthranilate 1,2-dioxygenase reductase component: antC (PMm318_A18710). Alternatively: Anthranilate + Oxygen + NADPH + H+ <=> Catechol + Ammonia + CO2 + NADP+ (R00825, EC 1.14.12.1). Catalysed by anthranilate 1,2-dioxygenase (deaminating, decarboxylating) large subunit: antA; anthranilate 1,2-dioxygenase (deaminating, decarboxylating) small subunit: antB; anthranilate 1,2-dioxygenase reductase component: antC.

[Proline degradation, proline => glutamate (module M00970, complete in this genome)]
1. L-Proline <=> (S)-1-Pyrroline-5-carboxylate. L-Proline + Quinone <=> (S)-1-Pyrroline-5-carboxylate + Hydroquinone (R01253, EC 1.5.5.2). Catalysed by RHH-type transcriptional regulator, proline utilization regulon repressor / proline dehydrogenase / delta 1-pyrroline-5-carboxylate dehydrogenase: putA (PMm318_A16170).
2. (S)-1-Pyrroline-5-carboxylate <=> L-Glutamate 5-semialdehyde. L-Glutamate 5-semialdehyde <=> (S)-1-Pyrroline-5-carboxylate + H2O (R03314). Non-enzymatic.
3. L-Glutamate 5-semialdehyde <=> L-Glutamate. L-Glutamate 5-semialdehyde + NADP+ + H2O <=> L-Glutamate + NADPH + H+ (R13148, EC 1.2.1.88). Catalysed by RHH-type transcriptional regulator, proline utilization regulon repressor / proline dehydrogenase / delta 1-pyrroline-5-carboxylate dehydrogenase: putA.

[Cobalamin biosynthesis, anaerobic, uroporphyrinogen III => sirohydrochlorin => cobyrinate a,c-diamide (module M00924, partly present)]
1. Uroporphyrinogen III <=> Precorrin 2. Reaction R03194 (cysG, cobA, PMm318_A10170), as in step 6 of module M00846.
2. Precorrin 2 <=> Sirohydrochlorin. Reaction R03947 (cysG), as in step 7 of module M00846.
3. Sirohydrochlorin <=> Cobalt-sirohydrochlorin. Reaction R05807. No gene is listed for this step.
4. Cobalt-sirohydrochlorin <=> Cobalt-factor III. Cobalt-sirohydrochlorin + S-Adenosyl-L-methionine <=> Cobalt-factor III + S-Adenosyl-L-homocysteine (R05808, EC 2.1.1.151). Catalysed by precorrin-2/cobalt-factor-2 C20-methyltransferase: PMm318_A17820.
5. Cobalt-factor III <=> Cobalt-precorrin 4. S-Adenosyl-L-methionine + Cobalt-factor III + Reduced acceptor <=> S-Adenosyl-L-homocysteine + Cobalt-precorrin 4 + Acceptor (R11580, EC 2.1.1.272). Catalysed by cobalt-precorrin 5A hydrolase / cobalt-factor III methyltransferase / precorrin-3B C17-methyltransferase: cobJ (PMm318_A17830).
6. Cobalt-precorrin 4 <=> Cobalt-precorrin 5A. Cobalt-precorrin 4 + S-Adenosyl-L-methionine <=> Cobalt-precorrin 5A + S-Adenosyl-L-homocysteine (R05810, EC 2.1.1.271). Catalysed by precorrin-4/cobalt-precorrin-4 C11-methyltransferase: cobM (PMm318_A38820).
7. Cobalt-precorrin 5A <=> Cobalt-precorrin 5B. Cobalt-precorrin 5A + H2O <=> Cobalt-precorrin 5B + Acetaldehyde (R07772, EC 3.7.1.12). Catalysed by cobalt-precorrin 5A hydrolase: PMm318_A38830; cobalt-precorrin 5A hydrolase / cobalt-factor III methyltransferase / precorrin-3B C17-methyltransferase: cobJ.
8. Cobalt-precorrin 5B <=> Cobalt-precorrin 6. Cobalt-precorrin 5B + S-Adenosyl-L-methionine <=> Cobalt-precorrin 6 + S-Adenosyl-L-homocysteine (R07773, EC 2.1.1.195). Catalysed by cobalt-precorrin-5B (C1)-methyltransferase: PMm318_A17770.
9. Cobalt-precorrin 6 <=> Cobalt-dihydro-precorrin 6. Cobalt-precorrin 6 + NADH + H+ <=> Cobalt-dihydro-precorrin 6 + NAD+ (R05812, EC 1.3.1.106). Catalysed by precorrin-6A/cobalt-precorrin-6A reductase: PMm318_A17760.
10. Cobalt-dihydro-precorrin 6 <=> Cobalt-precorrin 7. Cobalt-dihydro-precorrin 6 + S-Adenosyl-L-methionine <=> Cobalt-precorrin 7 + S-Adenosyl-L-homocysteine + CO2 (R07774, EC 2.1.1.196). Catalysed by precorrin-6B C5,15-methyltransferase / cobalt-precorrin-6B C5,C15-methyltransferase: PMm318_A17780.
11. Cobalt-precorrin 7 <=> Cobalt-precorrin 8. Cobalt-precorrin 7 + S-Adenosyl-L-methionine <=> Cobalt-precorrin 8 + S-Adenosyl-L-homocysteine (R07775, EC 2.1.1.289). Catalysed by precorrin-6B C5,15-methyltransferase / cobalt-precorrin-6B C5,C15-methyltransferase: PMm318_A17780.
12. Cobalt-precorrin 8 <=> Cobyrinate (R05814, EC 5.4.99.60). Catalysed by precorrin-8X/cobalt-precorrin-8 methylmutase: PMm318_A17810.
13. Cobyrinate <=> Cob(II)yrinate a,c diamide. Cobyrinate + 2 L-Glutamine + 2 ATP + 2 H2O <=> Cob(II)yrinate a,c diamide + 2 L-Glutamate + 2 ADP + 2 Orthophosphate (R05815, EC 6.3.5.11). Catalysed by cobyrinic acid a,c-diamide synthase: PMm318_A55920.

[Cobalamin biosynthesis, aerobic, uroporphyrinogen III => precorrin 2 => cobyrinate a,c-diamide (module M00925, partly present)]
1. Uroporphyrinogen III <=> Precorrin 2. Reaction R03194 (cysG, cobA, PMm318_A10170), as in step 6 of module M00846.
2. Precorrin 2 <=> Precorrin 3A. S-Adenosyl-L-methionine + Precorrin 2 <=> S-Adenosyl-L-homocysteine + Precorrin 3A + H+ (R03948, EC 2.1.1.130). Catalysed by precorrin-2/cobalt-factor-2 C20-methyltransferase: PMm318_A17820.
3. Precorrin 3A <=> Precorrin 3B. Precorrin 3A + Oxygen + NADH + H+ <=> Precorrin 3B + NAD+ + H2O (R05217, EC 1.14.13.83). Catalysed by precorrin-3B synthase: cobG (PMm318_A17800).
4. Precorrin 3B <=> Precorrin 4. S-Adenosyl-L-methionine + Precorrin 3B <=> S-Adenosyl-L-homocysteine + Precorrin 4 (R05180, EC 2.1.1.131). Catalysed by cobalt-precorrin 5A hydrolase / cobalt-factor III methyltransferase / precorrin-3B C17-methyltransferase: cobJ.
5. Precorrin 4 <=> Precorrin 5. S-Adenosyl-L-methionine + Precorrin 4 <=> S-Adenosyl-L-homocysteine + Precorrin 5 (R05181, EC 2.1.1.133). Catalysed by precorrin-4/cobalt-precorrin-4 C11-methyltransferase: cobM.
6. Precorrin 5 <=> Precorrin 6X. Precorrin 6X + Acetate + S-Adenosyl-L-homocysteine <=> Precorrin 5 + S-Adenosyl-L-methionine + H2O (R05219, EC 2.1.1.152). Catalysed by precorrin-6A synthase: cobF (PMm318_A32490).
7. Precorrin 6X <=> Precorrin 6Y. Precorrin 6Y + NADP+ <=> Precorrin 6X + NADPH + H+ (R05150, EC 1.3.1.54). Catalysed by precorrin-6A/cobalt-precorrin-6A reductase: PMm318_A17760.
8. Precorrin 6Y <=> Precorrin 8X. 2 S-Adenosyl-L-methionine + Precorrin 6Y <=> 2 S-Adenosyl-L-homocysteine + Precorrin 8X + CO2 (R05149, EC 2.1.1.132). Catalysed by precorrin-6B C5,15-methyltransferase / cobalt-precorrin-6B C5,C15-methyltransferase: PMm318_A17780.
9. Precorrin 8X <=> Hydrogenobyrinate (R05177, EC 5.4.99.61). Catalysed by precorrin-8X/cobalt-precorrin-8 methylmutase: PMm318_A17810.
10. Hydrogenobyrinate <=> Hydrogenobyrinate a,c diamide. Hydrogenobyrinate + 2 L-Glutamine + 2 ATP + 2 H2O <=> Hydrogenobyrinate a,c diamide + 2 Orthophosphate + 2 L-Glutamate + 2 ADP (R05224, EC 6.3.5.9). Catalysed by cobyrinic acid a,c-diamide synthase: PMm318_A55920.
11. Hydrogenobyrinate a,c diamide <=> Cob(II)yrinate a,c diamide. Hydrogenobyrinate a,c diamide + Cobalt ion + ATP + H2O <=> Cob(II)yrinate a,c diamide + Orthophosphate + ADP + H+ (R05227, EC 6.6.1.2). Catalysed by cobaltochelatase CobN: cobN (PMm318_A38870).

[KDO2-lipid A biosynthesis, Raetz pathway, LpxL-LpxM type (module M00060, partly present)]
1. UDP-N-acetyl-alpha-D-glucosamine <=> UDP-3-O-(3-hydroxytetradecanoyl)-N-acetylglucosamine. (3R)-3-Hydroxytetradecanoyl-[acyl-carrier protein] + UDP-N-acetyl-alpha-D-glucosamine <=> Acyl-carrier protein + UDP-3-O-(3-hydroxytetradecanoyl)-N-acetylglucosamine (R04567, EC 2.3.1.129). Catalysed by UDP-N-acetylglucosamine acyltransferase: lpxA (PMm318_A23400).
2. UDP-3-O-(3-hydroxytetradecanoyl)-N-acetylglucosamine <=> UDP-3-O-(3-hydroxytetradecanoyl)-D-glucosamine. UDP-3-O-(3-hydroxytetradecanoyl)-N-acetylglucosamine + H2O <=> UDP-3-O-(3-hydroxytetradecanoyl)-D-glucosamine + Acetate (R04587, EC 3.5.1.108). Catalysed by UDP-3-O-[3-hydroxymyristoyl] N-acetylglucosamine deacetylase: lpxC (PMm318_A02080).
3. UDP-3-O-(3-hydroxytetradecanoyl)-D-glucosamine <=> UDP-2,3-bis(3-hydroxytetradecanoyl)glucosamine. UDP-3-O-(3-hydroxytetradecanoyl)-D-glucosamine + (3R)-3-Hydroxytetradecanoyl-[acyl-carrier protein] <=> UDP-2,3-bis(3-hydroxytetradecanoyl)glucosamine + Acyl-carrier protein (R04550, EC 2.3.1.191). Catalysed by UDP-3-O-[3-hydroxymyristoyl] glucosamine N-acyltransferase: lpxD (PMm318_A23380).
4. UDP-2,3-bis(3-hydroxytetradecanoyl)glucosamine <=> Lipid X. UDP-2,3-bis(3-hydroxytetradecanoyl)glucosamine + H2O <=> UMP + Lipid X (R04549, EC 3.6.1.54). Catalysed by UDP-2,3-diacylglucosamine hydrolase: lpxH (PMm318_A51650).
5. UDP-2,3-bis(3-hydroxytetradecanoyl)glucosamine + Lipid X <=> Lipid A disaccharide. UDP-2,3-bis(3-hydroxytetradecanoyl)glucosamine + Lipid X <=> UDP + Lipid A disaccharide (R04606, EC 2.4.1.182). Catalysed by lipid-A-disaccharide synthase: lpxB (PMm318_A23410).
6. Lipid A disaccharide <=> 2,3,2'3'-Tetrakis(3-hydroxytetradecanoyl)-D-glucosaminyl-1,6-beta-D-glucosamine 1,4'-bisphosphate. ATP + Lipid A disaccharide <=> ADP + 2,3,2'3'-Tetrakis(3-hydroxytetradecanoyl)-D-glucosaminyl-1,6-beta-D-glucosamine 1,4'-bisphosphate (R04657, EC 2.7.1.130). Catalysed by tetraacyldisaccharide 4'-kinase: lpxK (PMm318_A26790).
7. 2,3,2'3'-Tetrakis(3-hydroxytetradecanoyl)-D-glucosaminyl-1,6-beta-D-glucosamine 1,4'-bisphosphate <=> 3-Deoxy-D-manno-octulosonyl-lipid IV(A). 2,3,2'3'-Tetrakis(3-hydroxytetradecanoyl)-D-glucosaminyl-1,6-beta-D-glucosamine 1,4'-bisphosphate + CMP-3-deoxy-D-manno-octulosonate <=> 3-Deoxy-D-manno-octulosonyl-lipid IV(A) + CMP (R04658, EC 2.4.99.12). Catalysed by 3-deoxy-D-manno-octulosonic-acid transferase: waaA (PMm318_A16590).
8. 3-Deoxy-D-manno-octulosonyl-lipid IV(A) <=> KDO2-lipid IVA. 3-Deoxy-D-manno-octulosonyl-lipid IV(A) + CMP-3-deoxy-D-manno-octulosonate <=> KDO2-lipid IVA + CMP (R05074, EC 2.4.99.13). Catalysed by 3-deoxy-D-manno-octulosonic-acid transferase: waaA.
9. KDO2-lipid IVA <=> Lauroyl-KDO2-lipid IV(A). Dodecanoyl-[acyl-carrier protein] + KDO2-lipid IVA <=> Lauroyl-KDO2-lipid IV(A) + Acyl-carrier protein (R05146, EC 2.3.1.241). Catalysed by Kdo2-lipid IVA lauroyltransferase/acyltransferase: PMm318_A12060.
10. Lauroyl-KDO2-lipid IV(A) <=> KDO2-lipid A. Reaction R05075. No gene is listed for this step.

[Reductive citrate cycle (Arnon-Buchanan cycle) (module M00173, partly present)]
1. Acetyl-CoA <=> Pyruvate. Reaction R01196 or R10866. No gene is listed for this step.
2. Pyruvate <=> Phosphoenolpyruvate. ATP + Pyruvate + H2O <=> AMP + Phosphoenolpyruvate + Orthophosphate (R00199, EC 2.7.9.2). Catalysed by pyruvate, water dikinase: ppsA_1 (PMm318_A42230), ppsA_2 (PMm318_A54710).
3. Phosphoenolpyruvate <=> Oxaloacetate. Orthophosphate + Oxaloacetate <=> H2O + Phosphoenolpyruvate + CO2 (R00345, EC 4.1.1.31). Catalysed by phosphoenolpyruvate carboxylase: ppc (PMm318_A22980).
  Alternative to steps 2-3: Pyruvate <=> Oxaloacetate. ATP + Pyruvate + HCO3- <=> ADP + Orthophosphate + Oxaloacetate (R00344, EC 6.4.1.1). Catalysed by pyruvate carboxylase subunit A: PMm318_A11350; pyruvate carboxylase subunit B: oadA (PMm318_A11340).
4. Oxaloacetate <=> (S)-Malate. Reaction R00342. No gene is listed for this step.
5. (S)-Malate <=> Fumarate. Reaction R01082 (PMm318_A00520, PMm318_A27540), as in step 9 of module M00009.
6. Fumarate <=> Succinate. Reaction R02164 (sdhA, PMm318_A56210, PMm318_A56240, sdhD), as in step 8 of module M00009.
7. Succinate <=> Succinyl-CoA. Reaction R00405 (sucD, sucC), as in step 7 of module M00009.
8. Succinyl-CoA <=> 2-Oxoglutarate. Reaction R01197. No gene is listed for this step.
9. 2-Oxoglutarate <=> Isocitrate. Reaction R00267 (icd, PMm318_A51310), as in step 3 of module M00009.
10. Isocitrate <=> cis-Aconitate. Reaction R01900 (acnB, acnA), as in step 2 of module M00009.
11. cis-Aconitate <=> Citrate. Reaction R01325 (acnB, acnA), as in step 2 of module M00009.
12. Citrate <=> (3S)-Citryl-CoA. Reaction R01322. No gene is listed for this step.
13. (3S)-Citryl-CoA <=> Oxaloacetate + Acetyl-CoA. Reaction R00354. No gene is listed for this step.

[Phenylacetate degradation, phenylaxetate => acetyl-CoA/succinyl-CoA (module M00878, partly present)]
1. Phenylacetic acid <=> Phenylacetyl-CoA. ATP + Phenylacetic acid + CoA <=> AMP + Diphosphate + Phenylacetyl-CoA (R02539, EC 6.2.1.30). Catalysed by phenylacetate-CoA ligase: paaF (PMm318_A53790).
2. Phenylacetyl-CoA <=> 2-(1,2-Epoxy-1,2-dihydrophenyl)acetyl-CoA. Phenylacetyl-CoA + Oxygen + NADPH + H+ <=> 2-(1,2-Epoxy-1,2-dihydrophenyl)acetyl-CoA + H2O + NADP+ (R09838, EC 1.14.13.149). Catalysed by ring-1,2-phenylacetyl-CoA epoxidase subunit PaaA: paaA (PMm318_A53810); ring-1,2-phenylacetyl-CoA epoxidase subunit PaaB: paaB (PMm318_A53820); ring-1,2-phenylacetyl-CoA epoxidase subunit PaaC: paaC (PMm318_A53830); ring-1,2-phenylacetyl-CoA epoxidase subunit PaaD: paaJ (PMm318_A53840); ring-1,2-phenylacetyl-CoA epoxidase subunit PaaE: paaK (PMm318_A53850).
3. 2-(1,2-Epoxy-1,2-dihydrophenyl)acetyl-CoA <=> 2-Oxepin-2(3H)-ylideneacetyl-CoA (R09837, EC 5.3.3.18). Catalysed by 2-(1,2-epoxy-1,2-dihydrophenyl)acetyl-CoA isomerase: PMm318_A41700, paaG (PMm318_A53750).
4. 2-Oxepin-2(3H)-ylideneacetyl-CoA <=> 3-Oxo-5,6-dehydrosuberyl-CoA semialdehyde. 2-Oxepin-2(3H)-ylideneacetyl-CoA + H2O <=> 3-Oxo-5,6-dehydrosuberyl-CoA semialdehyde (R09836, EC 3.3.2.12). Catalysed by oxepin-CoA hydrolase / 3-oxo-5,6-dehydrosuberyl-CoA semialdehyde dehydrogenase: paaZ (PMm318_A53860).
5. 3-Oxo-5,6-dehydrosuberyl-CoA semialdehyde <=> 3-Oxo-5,6-dehydrosuberyl-CoA. 3-Oxo-5,6-dehydrosuberyl-CoA semialdehyde + NADP+ + H2O <=> 3-Oxo-5,6-dehydrosuberyl-CoA + NADPH + H+ (R09820, EC 1.2.1.91). Catalysed by oxepin-CoA hydrolase / 3-oxo-5,6-dehydrosuberyl-CoA semialdehyde dehydrogenase: paaZ.
6. 3-Oxo-5,6-dehydrosuberyl-CoA <=> 5-Carboxy-2-pentenoyl-CoA. 3-Oxo-5,6-dehydrosuberyl-CoA + CoA <=> 5-Carboxy-2-pentenoyl-CoA + Acetyl-CoA (R09839, EC 2.3.1.223). Catalysed by 2-(1,2-epoxy-1,2-dihydrophenyl)acetyl-CoA isomerase: PMm318_A41700, paaG.
7. 5-Carboxy-2-pentenoyl-CoA <=> (3S)-3-Hydroxyadipyl-CoA. 5-Carboxy-2-pentenoyl-CoA + H2O <=> (3S)-3-Hydroxyadipyl-CoA (R06942, EC 4.2.1.17). Catalysed by enoyl-CoA hydratase: PMm318_A41330, PMm318_A53740; 3-hydroxyacyl-CoA dehydrogenase / enoyl-CoA hydratase / 3-hydroxybutyryl-CoA epimerase: PMm318_A55010; 3-hydroxyacyl-CoA dehydrogenase / enoyl-CoA hydratase / 3-hydroxybutyryl-CoA epimerase / enoyl-CoA isomerase: fadB.
8. (3S)-3-Hydroxyadipyl-CoA <=> 3-Oxoadipyl-CoA. (3S)-3-Hydroxyadipyl-CoA + NAD+ <=> 3-Oxoadipyl-CoA + NADH + H+ (R06941, EC 1.1.1.157, 1.1.1.35). Catalysed by 3-hydroxybutyryl-CoA dehydrogenase: PMm318_A31960, PMm318_A36630, PMm318_A53760; 3-hydroxyacyl-CoA dehydrogenase / enoyl-CoA hydratase / 3-hydroxybutyryl-CoA epimerase: PMm318_A55010; 3-hydroxyacyl-CoA dehydrogenase / enoyl-CoA hydratase / 3-hydroxybutyryl-CoA epimerase / enoyl-CoA isomerase: fadB.
9. 3-Oxoadipyl-CoA <=> Succinyl-CoA. Succinyl-CoA + Acetyl-CoA <=> CoA + 3-Oxoadipyl-CoA (R00829, EC 2.3.1.16). Catalysed by acetyl-CoA acyltransferase: PMm318_A27520, fadA, PMm318_A49430, PMm318_A52330, PMm318_A52960.

[C5 isoprenoid biosynthesis, non-mevalonate pathway (module M00096, partly present)]
1. D-Glyceraldehyde 3-phosphate + Pyruvate <=> 1-Deoxy-D-xylulose 5-phosphate. Pyruvate + D-Glyceraldehyde 3-phosphate <=> 1-Deoxy-D-xylulose 5-phosphate + CO2 (R05636, EC 2.2.1.7). Catalysed by 1-deoxy-D-xylulose-5-phosphate synthase: dxs (PMm318_A05570).
2. 1-Deoxy-D-xylulose 5-phosphate <=> 2-C-Methyl-D-erythritol 4-phosphate. 2-C-Methyl-D-erythritol 4-phosphate + NADP+ <=> 1-Deoxy-D-xylulose 5-phosphate + NADPH + H+ (R05688, EC 1.1.1.267). Catalysed by 1-deoxy-D-xylulose-5-phosphate reductoisomerase: ispC (PMm318_A23340).
3. 2-C-Methyl-D-erythritol 4-phosphate <=> 4-(Cytidine 5'-diphospho)-2-C-methyl-D-erythritol. 2-C-Methyl-D-erythritol 4-phosphate + CTP <=> 4-(Cytidine 5'-diphospho)-2-C-methyl-D-erythritol + Diphosphate (R05633, EC 2.7.7.60). Catalysed by 2-C-methyl-D-erythritol 4-phosphate cytidylyltransferase: ispD (PMm318_A23510).
4. 4-(Cytidine 5'-diphospho)-2-C-methyl-D-erythritol <=> 2-Phospho-4-(cytidine 5'-diphospho)-2-C-methyl-D-erythritol. 4-(Cytidine 5'-diphospho)-2-C-methyl-D-erythritol + ATP <=> 2-Phospho-4-(cytidine 5'-diphospho)-2-C-methyl-D-erythritol + ADP (R05634, EC 2.7.1.148). Catalysed by 4-diphosphocytidyl-2-C-methyl-D-erythritol kinase: ispE (PMm318_A02930).
5. 2-Phospho-4-(cytidine 5'-diphospho)-2-C-methyl-D-erythritol <=> 2-C-Methyl-D-erythritol 2,4-cyclodiphosphate. 2-Phospho-4-(cytidine 5'-diphospho)-2-C-methyl-D-erythritol <=> 2-C-Methyl-D-erythritol 2,4-cyclodiphosphate + CMP (R05637, EC 4.6.1.12). Catalysed by 2-C-methyl-D-erythritol 2,4-cyclodiphosphate synthase: ispF (PMm318_A23550).
6. 2-C-Methyl-D-erythritol 2,4-cyclodiphosphate <=> 1-Hydroxy-2-methyl-2-butenyl 4-diphosphate. 2-C-Methyl-D-erythritol 2,4-cyclodiphosphate + 2 Reduced ferredoxin <=> 1-Hydroxy-2-methyl-2-butenyl 4-diphosphate + H2O + 2 Oxidized ferredoxin (R08689, EC 1.17.7.1). Catalysed by (E)-4-hydroxy-3-methylbut-2-enyl-diphosphate synthase: ispG (PMm318_A21780). Alternatively: 1-Hydroxy-2-methyl-2-butenyl 4-diphosphate + H2O + Oxidized flavodoxin <=> 2-C-Methyl-D-erythritol 2,4-cyclodiphosphate + Reduced flavodoxin (R10859, EC 1.17.7.3). Catalysed by (E)-4-hydroxy-3-methylbut-2-enyl-diphosphate synthase: ispG.
7. 1-Hydroxy-2-methyl-2-butenyl 4-diphosphate <=> Isopentenyl diphosphate. 1-Hydroxy-2-methyl-2-butenyl 4-diphosphate + 2 Reduced ferredoxin + 2 H+ <=> Isopentenyl diphosphate + 2 Oxidized ferredoxin + H2O (R05884, EC 1.17.7.4). Catalysed by 4-hydroxy-3-methylbut-2-en-1-yl diphosphate reductase: ispH (PMm318_A03960).
8. Isopentenyl diphosphate <=> Dimethylallyl diphosphate. Reaction R01123. No gene is listed for this step.

[Catechol meta-cleavage, catechol => acetyl-CoA / 4-methylcatechol => propanoyl-CoA (module M00569, partly present)]
1. Catechol <=> 2-Hydroxymuconate semialdehyde. Reaction R00816. No gene is listed for this step.
2. 2-Hydroxymuconate semialdehyde <=> 2-Hydroxymuconate. Reaction R02762. No gene is listed for this step.
3. 2-Hydroxymuconate <=> gamma-Oxalocrotonate (R03966, EC 5.3.2.6). Catalysed by 4-oxalocrotonate tautomerase: PMm318_A04480, PMm318_A14500.
4. gamma-Oxalocrotonate <=> 2-Hydroxy-2,4-pentadienoate. Reaction R02602. No gene is listed for this step.
5. 2-Hydroxy-2,4-pentadienoate <=> 4-Hydroxy-2-oxopentanoate. 2-Hydroxy-2,4-pentadienoate + H2O <=> 4-Hydroxy-2-oxopentanoate (R02601, EC 4.2.1.80). Catalysed by 2-oxopent-4-enoate/cis-2-oxohex-4-enoate hydratase: PMm318_A52890.
6. 4-Hydroxy-2-oxopentanoate <=> Pyruvate + Acetaldehyde. Acetaldehyde + Pyruvate <=> 4-Hydroxy-2-oxopentanoate (R00750, EC 4.1.3.39). Catalysed by 4-hydroxy-2-oxovalerate/4-hydroxy-2-oxohexanoate aldolase: dmpG (PMm318_A52870).
7. Acetaldehyde <=> Acetyl-CoA. Acetaldehyde + CoA + NAD+ <=> Acetyl-CoA + NADH + H+ (R00228, EC 1.2.1.10). Catalysed by acetaldehyde/propanal dehydrogenase: PMm318_A52880.
8. New starting compound: 4-Methylcatechol <=> 2-Hydroxy-5-methyl-cis,cis-muconic semialdehyde. Reaction R05295. No gene is listed for this step.
9. 2-Hydroxy-5-methyl-cis,cis-muconic semialdehyde <=> 2-Hydroxy-5-methyl-cis,cis-muconate. Reaction R05353. No gene is listed for this step.
10. 2-Hydroxy-5-methyl-cis,cis-muconate <=> 2-Oxo-5-methyl-cis-muconate (R05389, EC 5.3.2.6). Catalysed by 4-oxalocrotonate tautomerase: PMm318_A04480, PMm318_A14500.
11. 2-Oxo-5-methyl-cis-muconate <=> 2-Hydroxy-cis-hex-2,4-dienoate. Reaction R05374. No gene is listed for this step.
12. 2-Hydroxy-cis-hex-2,4-dienoate <=> 4-Hydroxy-2-oxohexanoic acid. 2-Hydroxy-cis-hex-2,4-dienoate + H2O <=> 4-Hydroxy-2-oxohexanoic acid (R05864, EC 4.2.1.132). Catalysed by 2-oxopent-4-enoate/cis-2-oxohex-4-enoate hydratase: PMm318_A52890.
13. 4-Hydroxy-2-oxohexanoic acid <=> Pyruvate + Propanal. Propanal + Pyruvate <=> 4-Hydroxy-2-oxohexanoic acid (R05298, EC 4.1.3.43). Catalysed by 4-hydroxy-2-oxovalerate/4-hydroxy-2-oxohexanoate aldolase: dmpG.
14. Propanal <=> Propanoyl-CoA. Propanal + NAD+ + CoA <=> Propanoyl-CoA + NADH + H+ (R09097, EC 1.2.1.87). Catalysed by acetaldehyde/propanal dehydrogenase: PMm318_A52880.

[Thiamine biosynthesis, prokaryotes, AIR (+ DXP/glycine) => TMP/TPP (module M00895, partly present)]
1. Sulfur-carrier protein <=> Adenylyl-[sulfur-carrier protein]. Reaction R07459. No gene is listed for this step.
2. Adenylyl-[sulfur-carrier protein] <=> Thiocarboxy-[sulfur-carrier protein]. [Enzyme]-S-sulfanylcysteine + Adenylyl-[sulfur-carrier protein] + Reduced acceptor <=> AMP + Thiocarboxy-[sulfur-carrier protein] + [Enzyme]-cysteine + Acceptor (R07461, EC 2.8.1.4). Catalysed by tRNA uracil 4-sulfurtransferase: thiI (PMm318_A14990).
3. New starting compound: Glycine <=> Iminoglycine. Glycine + Oxygen <=> Iminoglycine + Hydrogen peroxide (R07463, EC 1.4.3.19). Catalysed by glycine oxidase: thiO (PMm318_A03880).
4. 1-Deoxy-D-xylulose 5-phosphate + Iminoglycine + Thiocarboxy-[sulfur-carrier protein] <=> 2-[(2R,5Z)-2-Carboxy-4-methylthiazol-5(2H)-ylidene]ethyl phosphate. 1-Deoxy-D-xylulose 5-phosphate + Iminoglycine + Thiocarboxy-[sulfur-carrier protein] <=> 2-[(2R,5Z)-2-Carboxy-4-methylthiazol-5(2H)-ylidene]ethyl phosphate + Sulfur-carrier protein + 2 H2O (R10247, EC 2.8.1.10). Catalysed by thiazole synthase: PMm318_A08730.
5. 2-[(2R,5Z)-2-Carboxy-4-methylthiazol-5(2H)-ylidene]ethyl phosphate <=> 2-(2-Carboxy-4-methylthiazol-5-yl)ethyl phosphate. Reaction R09977. No gene is listed for this step.
6. New starting compound: Aminoimidazole ribotide <=> 4-Amino-2-methyl-5-(phosphooxymethyl)pyrimidine. Aminoimidazole ribotide + S-Adenosyl-L-methionine <=> 4-Amino-2-methyl-5-(phosphooxymethyl)pyrimidine + 5'-Deoxyadenosine + L-Methionine + Formate + CO (R03472, EC 4.1.99.17). Catalysed by phosphomethylpyrimidine synthase: thiC (PMm318_A16610).
7. 4-Amino-2-methyl-5-(phosphooxymethyl)pyrimidine <=> 4-Amino-5-hydroxymethyl-2-methylpyrimidine diphosphate. ATP + 4-Amino-2-methyl-5-(phosphooxymethyl)pyrimidine <=> ADP + 4-Amino-5-hydroxymethyl-2-methylpyrimidine diphosphate (R04509, EC 2.7.4.7). Catalysed by hydroxymethylpyrimidine/phosphomethylpyrimidine kinase: PMm318_A04960.
8. 4-Amino-5-hydroxymethyl-2-methylpyrimidine diphosphate + 2-(2-Carboxy-4-methylthiazol-5-yl)ethyl phosphate <=> Thiamin monophosphate. 4-Amino-5-hydroxymethyl-2-methylpyrimidine diphosphate + 2-(2-Carboxy-4-methylthiazol-5-yl)ethyl phosphate <=> Thiamin monophosphate + Diphosphate + CO2 (R10712, EC 2.5.1.3). Catalysed by thiamine-phosphate pyrophosphorylase: thiE (PMm318_A04970).
9. Thiamin monophosphate <=> Thiamin diphosphate. ATP + Thiamin monophosphate <=> ADP + Thiamin diphosphate (R00617, EC 2.7.4.16). Catalysed by thiamine-monophosphate kinase: thiL (PMm318_A05640).

[De novo pyrimidine biosynthesis, glutamine (+ PRPP) => UMP (module M00051, partly present)]
1. L-Glutamine <=> Carbamoyl phosphate. 2 ATP + L-Glutamine + HCO3- + H2O <=> 2 ADP + Orthophosphate + L-Glutamate + Carbamoyl phosphate (R00575, EC 6.3.5.5). Catalysed by carbamoyl-phosphate synthase large subunit: carB (PMm318_A19520); carbamoyl-phosphate synthase small subunit: carA (PMm318_A19510).
2. Carbamoyl phosphate <=> N-Carbamoyl-L-aspartate. Carbamoyl phosphate + L-Aspartate <=> Orthophosphate + N-Carbamoyl-L-aspartate (R01397, EC 2.1.3.2). Catalysed by aspartate carbamoyltransferase catalytic subunit: PMm318_A08580.
3. N-Carbamoyl-L-aspartate <=> (S)-Dihydroorotate. (S)-Dihydroorotate + H2O <=> N-Carbamoyl-L-aspartate (R01993, EC 3.5.2.3). Catalysed by dihydroorotase: pyrC (PMm318_A01120), PMm318_A08590.
4. (S)-Dihydroorotate <=> Orotate. (S)-Dihydroorotate + Quinone <=> Orotate + Hydroquinone (R01868, EC 1.3.5.2). Catalysed by dihydroorotate dehydrogenase: PMm318_A54560.
